Redox Metabolism in an organism or community that the file does not name
Subsystem of SRR9220658.asm1 (Gibbons-Lab/2021_microbiome_course_data), a genome-scale metabolic model of an organism or community that the file does not name. It holds 5 reactions and 9 genes.
The model file names no subsystems; reactions are grouped by the subsystem or pathway that their identifiers have in BiGG, VMH, KEGG or MetaCyc, so a group may be only a fragment of its pathway.

- Formaldehyde + H2O + Nicotinamide adenine dinucleotide -> Formate + 2 H+ + Nicotinamide adenine dinucleotide - reduced in the cytosol. Aldehyde dehydrogenase  formaldehyde  NAD (EC 1.2.1.46), encoded by k141_203_161 or k141_203_178 or k141_93_162. Rhea 16425, 16426; KEGG R00604; MetaNetX MNXR95732.
- 2 H+ [cytosol] + Menaquinol 8 [cytosol] + 0.5 O2 [cytosol] -> H2O [cytosol] + 2 H+ [extracellular space] + Menaquinone 8 [cytosol]. CYTBD2, encoded by k141_118_10 and k141_161_90 and k141_209_91. MetaNetX MNXR97032.
- Formyl-CoA(4-) + H2O -> Coenzyme A + Formate + H+ in the cytosol. Formyl coa hydrolase (EC 3.1.2.10), encoded by k141_203_41. Rhea 19741, 19742; KEGG R00521; MetaNetX MNXR99473.
- Carboxymycobactin T (R=8 carbon, final carbon is carboxyl group) [cytosol] + Iron (Fe3+) [extracellular space] -> Iron(III) chelated carboxymycobactin T (R=8 carbon, final carbon is carboxyl group) [cytosol]. CMCBTFL, encoded by k141_93_363 and k141_93_364. MetaNetX MNXR96798.
- Iron(III) chelated carboxymycobactin T (R=8 carbon, final carbon is carboxyl group) -> Carboxymycobactin T (R=8 carbon, final carbon is carboxyl group) + Iron (Fe3+) + H+ in the cytosol. CMCBTFU, encoded by k141_93_363 and k141_93_364. MetaNetX MNXR96799.

Genes: k141_203_161, k141_203_178, k141_93_162, k141_93_363, k141_93_364, k141_118_10, k141_161_90, k141_209_91, k141_203_41